bin_9_metaspades (gzampieri/coco_paper): Alanine and Aspartate Metabolism
Organism: an organism or community that the file does not name
3 reactions and 4 genes.
The model file names no subsystems; reactions are grouped by the subsystem or pathway that their identifiers have in BiGG, VMH, KEGG or MetaCyc, so a group may be only a fragment of its pathway.

- L-Alanine <-> D-Alanine in the cytosol. Alanine racemase (EC 5.1.1.1), encoded by bin_9_metaspades__1_65 or bin_9_metaspades__8_18.
- 2-Oxoglutarate + L-Alanine <-> L-Glutamate + Pyruvate in the cytosol. L-alanine transaminase (EC 2.6.1.2), encoded by bin_9_metaspades__2_7.
- L-Alanine + Oxaloacetate <-> L-Aspartate + Pyruvate in the cytosol. E L-alanine-alpha-keto acid aminotransferase (EC 2.6.1.12), encoded by bin_9_metaspades__8_24.

Genes: bin_9_metaspades__1_65, bin_9_metaspades__8_18, bin_9_metaspades__2_7, bin_9_metaspades__8_24